One subsystem of Limosilactobacillus_ingluviei_MAG_01__testmultiplegenomes.RAST.fbamodel (TheMEMOLab/SalmonMicrobialGenomeAtlas_SMGA), a genome-scale metabolic model of Limosilactobacillus ingluviei: 52 reactions and 26 genes.
The model file names no subsystems; reactions are grouped by the subsystem or pathway that their identifiers have in BiGG, VMH, KEGG or MetaCyc, so a group may be only a fragment of its pathway.

- H2O + dCMP -> Phosphate + Deoxycytidine in the cytosol_0. 2'-Deoxycytidine 5'-monophosphate phosphohydrolase (EC 3.1.3.-, 3.1.3.5), encoded by Limosilactobacillus_ingluviei_MAG_01__testmultiplegenomes.RAST.CDS.180 or (Limosilactobacillus_ingluviei_MAG_01__testmultiplegenomes.RAST.CDS.29 or Limosilactobacillus_ingluviei_MAG_01__testmultiplegenomes.RAST.CDS.1092 or Limosilactobacillus_ingluviei_MAG_01__testmultiplegenomes.RAST.CDS.143) or Limosilactobacillus_ingluviei_MAG_01__testmultiplegenomes.RAST.CDS.905.
- H2O + H+ + dCMP -> NH3 + dUMP in the cytosol_0. dCMP aminohydrolase (EC 3.5.4.12), encoded by Limosilactobacillus_ingluviei_MAG_01__testmultiplegenomes.RAST.CDS.922.
- ATP + H+ + dUMP <-> ADP + dUDP in the cytosol_0. ATP dUMP phosphotransferase (EC 2.7.4.4, 2.7.4.9), encoded by Limosilactobacillus_ingluviei_MAG_01__testmultiplegenomes.RAST.CDS.1163.
- dUTP + Cytidine <-> CMP + H+ + dUDP in the cytosol_0. dUTP:cytidine 5'-phosphotransferase (EC 2.7.1.48), encoded by Limosilactobacillus_ingluviei_MAG_01__testmultiplegenomes.RAST.CDS.641.
- Uridine + dUTP <-> H+ + UMP + dUDP in the cytosol_0. dUTP:uridine 5'-phosphotransferase (EC 2.7.1.48), encoded by Limosilactobacillus_ingluviei_MAG_01__testmultiplegenomes.RAST.CDS.641.
- dATP + Uridine <-> H+ + UMP + dADP in the cytosol_0. dATP:uridine 5'-phosphotransferase (EC 2.7.1.48), encoded by Limosilactobacillus_ingluviei_MAG_01__testmultiplegenomes.RAST.CDS.641.
- H2O + UMP -> Phosphate + Uridine in the cytosol_0. Uridine 5'-monophosphate phosphohydrolase (EC 3.1.3.5), encoded by (Limosilactobacillus_ingluviei_MAG_01__testmultiplegenomes.RAST.CDS.1092 or Limosilactobacillus_ingluviei_MAG_01__testmultiplegenomes.RAST.CDS.29 or Limosilactobacillus_ingluviei_MAG_01__testmultiplegenomes.RAST.CDS.143) or Limosilactobacillus_ingluviei_MAG_01__testmultiplegenomes.RAST.CDS.180.
- Uridine + TTP -> H+ + UMP + dTDP in the cytosol_0. dTTP:uridine 5'-phosphotransferase (EC 2.7.1.48), encoded by Limosilactobacillus_ingluviei_MAG_01__testmultiplegenomes.RAST.CDS.641.
- dGTP + Uridine <-> H+ + UMP + dGDP in the cytosol_0. dGTP:uridine 5'-phosphotransferase (EC 2.7.1.48), encoded by Limosilactobacillus_ingluviei_MAG_01__testmultiplegenomes.RAST.CDS.641.
- ATP + H+ + UMP <-> ADP + UDP in the cytosol_0. ATP UMP phosphotransferase (EC 2.7.4.14, 2.7.4.22, 2.7.4.4), encoded by Limosilactobacillus_ingluviei_MAG_01__testmultiplegenomes.RAST.CDS.159.
- Uridine + dCTP <-> H+ + UMP + dCDP in the cytosol_0. dCTP:uridine 5'-phosphotransferase (EC 2.7.1.48), encoded by Limosilactobacillus_ingluviei_MAG_01__testmultiplegenomes.RAST.CDS.641.
- ITP + Uridine <-> H+ + IDP + UMP in the cytosol_0. ITP:uridine 5'-phosphotransferase (EC 2.7.1.48), encoded by Limosilactobacillus_ingluviei_MAG_01__testmultiplegenomes.RAST.CDS.641.
- ITP + Cytidine <-> CMP + H+ + IDP in the cytosol_0. ITP:cytidine 5'-phosphotransferase (EC 2.7.1.48), encoded by Limosilactobacillus_ingluviei_MAG_01__testmultiplegenomes.RAST.CDS.641.
- dCTP + Cytidine <-> CMP + H+ + dCDP in the cytosol_0. dCTP:cytidine 5'-phosphotransferase (EC 2.7.1.48), encoded by Limosilactobacillus_ingluviei_MAG_01__testmultiplegenomes.RAST.CDS.641.
- dGTP + Cytidine <-> CMP + H+ + dGDP in the cytosol_0. dGTP:cytidine 5'-phosphotransferase (EC 2.7.1.48), encoded by Limosilactobacillus_ingluviei_MAG_01__testmultiplegenomes.RAST.CDS.641.
- ATP + H+ + dTMP <-> ADP + dTDP in the cytosol_0. ATP:dTMP phosphotransferase (EC 2.7.4.12, 2.7.4.13, 2.7.4.9), encoded by Limosilactobacillus_ingluviei_MAG_01__testmultiplegenomes.RAST.CDS.1163.
- dTDP + ATP -> ADP + TTP in the cytosol_0. ATP dTDP phosphotransferase (EC 2.7.4.6), encoded by unknown gene.
- TTP + Cytidine -> CMP + H+ + dTDP in the cytosol_0. dTTP:cytidine 5'-phosphotransferase (EC 2.7.1.48), encoded by Limosilactobacillus_ingluviei_MAG_01__testmultiplegenomes.RAST.CDS.641.
- UTP + Uridine -> UDP + H+ + UMP in the cytosol_0. UTP:uridine 5'-phosphotransferase (EC 2.7.1.48), encoded by Limosilactobacillus_ingluviei_MAG_01__testmultiplegenomes.RAST.CDS.641.
- H2O + Uridine <-> Uracil + D-Ribose in the cytosol_0. Uridine ribohydrolase (EC 3.2.2.3, 3.2.2.8), encoded by Limosilactobacillus_ingluviei_MAG_01__testmultiplegenomes.RAST.CDS.1204.
- Uracil + PRPP -> PPi + H+ + UMP in the cytosol_0. UMP diphosphate phospho alpha D ribosyltransferase (EC 2.4.2.9), encoded by Limosilactobacillus_ingluviei_MAG_01__testmultiplegenomes.RAST.CDS.466.
- Phosphate + Uridine <-> Uracil + Ribose 1-phosphate in the cytosol_0. Uridine phosphate alpha D ribosyltransferase (EC 2.4.2.2, 2.4.2.3), encoded by Limosilactobacillus_ingluviei_MAG_01__testmultiplegenomes.RAST.CDS.488.
- Phosphate + Deoxyuridine <-> Uracil + deoxyribose-1-phosphate in the cytosol_0. deoxyuridine:orthophosphate 2-deoxy-D-ribosyltransferase (EC 2.4.2.1, 2.4.2.23, 2.4.2.3), encoded by Limosilactobacillus_ingluviei_MAG_01__testmultiplegenomes.RAST.CDS.826 or Limosilactobacillus_ingluviei_MAG_01__testmultiplegenomes.RAST.CDS.488.
- Phosphate + Thymidine <-> Thymine + deoxyribose-1-phosphate in the cytosol_0. thymidine phosphate deoxy alpha D ribosyltransferase (EC 2.4.2.2, 2.4.2.4), encoded by Limosilactobacillus_ingluviei_MAG_01__testmultiplegenomes.RAST.CDS.488.
- Phosphate + Cytidine <-> Cytosine + Ribose 1-phosphate in the cytosol_0. Cytidine:orthophosphate alpha-D-ribosyltransferase (EC 2.4.2.2), encoded by Limosilactobacillus_ingluviei_MAG_01__testmultiplegenomes.RAST.CDS.488.
- H2O + Cytidine <-> D-Ribose + Cytosine in the cytosol_0. Cytidine ribohydrolase (EC 3.2.2.3, 3.2.2.8), encoded by Limosilactobacillus_ingluviei_MAG_01__testmultiplegenomes.RAST.CDS.1204.
- GTP + Uridine -> GDP + H+ + UMP in the cytosol_0. GTP:uridine 5'-phosphotransferase (EC 2.7.1.48), encoded by Limosilactobacillus_ingluviei_MAG_01__testmultiplegenomes.RAST.CDS.641.
- ATP + Uridine -> ADP + H+ + UMP in the cytosol_0. ATP:uridine 5'-phosphotransferase (EC 2.7.1.48), encoded by Limosilactobacillus_ingluviei_MAG_01__testmultiplegenomes.RAST.CDS.641.
- dATP + Cytidine <-> CMP + H+ + dADP in the cytosol_0. dATP:cytidine 5'-phosphotransferase (EC 2.7.1.48), encoded by Limosilactobacillus_ingluviei_MAG_01__testmultiplegenomes.RAST.CDS.641.
- H2O + dUMP -> Phosphate + Deoxyuridine in the cytosol_0. 2 Deoxyuridine 5 monophosphate phosphohydrolase (EC 3.1.3.5), encoded by Limosilactobacillus_ingluviei_MAG_01__testmultiplegenomes.RAST.CDS.180 or (Limosilactobacillus_ingluviei_MAG_01__testmultiplegenomes.RAST.CDS.143 or Limosilactobacillus_ingluviei_MAG_01__testmultiplegenomes.RAST.CDS.1092 or Limosilactobacillus_ingluviei_MAG_01__testmultiplegenomes.RAST.CDS.29).
- ATP + Deoxyuridine -> ADP + H+ + dUMP in the cytosol_0. ATP:deoxyuridine 5'-phosphotransferase (EC 2.7.1.21), encoded by Limosilactobacillus_ingluviei_MAG_01__testmultiplegenomes.RAST.CDS.462.
- H2O + S-Dihydroorotate <-> H+ + N-Carbamoyl-L-aspartate in the cytosol_0. (S)-Dihydroorotate amidohydrolase (EC 3.5.2.3), encoded by Limosilactobacillus_ingluviei_MAG_01__testmultiplegenomes.RAST.CDS.178.
- H2O + CMP -> Phosphate + Cytidine in the cytosol_0. Cytidine-5'-monophosphate phosphohydrolase (EC 3.1.3.5, 3.1.3.91), encoded by (Limosilactobacillus_ingluviei_MAG_01__testmultiplegenomes.RAST.CDS.29 or Limosilactobacillus_ingluviei_MAG_01__testmultiplegenomes.RAST.CDS.1092 or Limosilactobacillus_ingluviei_MAG_01__testmultiplegenomes.RAST.CDS.143) or Limosilactobacillus_ingluviei_MAG_01__testmultiplegenomes.RAST.CDS.180.
- GTP + Cytidine -> GDP + CMP + H+ in the cytosol_0. GTP:cytidine 5'-phosphotransferase (EC 2.7.1.-, 2.7.1.48), encoded by Limosilactobacillus_ingluviei_MAG_01__testmultiplegenomes.RAST.CDS.641.
- ATP + Cytidine -> ADP + CMP + H+ in the cytosol_0. ATP:cytidine 5'-phosphotransferase (EC 2.7.1.-, 2.7.1.213, 2.7.1.48), encoded by Limosilactobacillus_ingluviei_MAG_01__testmultiplegenomes.RAST.CDS.641.
- UTP + Cytidine -> UDP + CMP + H+ in the cytosol_0. UTP:cytidine 5'-phosphotransferase (EC 2.7.1.48), encoded by Limosilactobacillus_ingluviei_MAG_01__testmultiplegenomes.RAST.CDS.641.
- H2O + 2 ATP + L-Glutamine + H2CO3 -> 2 ADP + Phosphate + L-Glutamate + 2 H+ + Carbamoylphosphate in the cytosol_0. hydrogen carbonate L glutamine amido ligase ADP forming carbamate phosphorylating (EC 6.3.5.5), encoded by Limosilactobacillus_ingluviei_MAG_01__testmultiplegenomes.RAST.CDS.175 and Limosilactobacillus_ingluviei_MAG_01__testmultiplegenomes.RAST.CDS.176.
- L-Aspartate + Carbamoylphosphate -> Phosphate + H+ + N-Carbamoyl-L-aspartate in the cytosol_0. Carbamoyl-phosphate:L-aspartate carbamoyltransferase (EC 2.1.3.2), encoded by Limosilactobacillus_ingluviei_MAG_01__testmultiplegenomes.RAST.CDS.177.
- NAD + S-Dihydroorotate <-> NADH + H+ + Orotate in the cytosol_0. S dihydroorotate NAD plus oxidoreductase (EC 1.3.1.14, 1.3.3.2), encoded by Limosilactobacillus_ingluviei_MAG_01__testmultiplegenomes.RAST.CDS.179.
- UDP + ATP -> UTP + ADP in the cytosol_0. ATP UDP phosphotransferase (EC 2.7.4.6), encoded by unknown gene.
- H2O + ATP + L-Glutamine + UTP -> ADP + Phosphate + L-Glutamate + CTP + 2 H+ in the cytosol_0. UTP L glutamine amido ligase ADP forming (EC 6.3.4.2), encoded by Limosilactobacillus_ingluviei_MAG_01__testmultiplegenomes.RAST.CDS.43.
- CTP + trdrd -> H2O + dCTP + trdox in the cytosol_0. 2 Deoxyuridine 5 triphosphate oxydized thioredoxin 2 oxidoreductase (EC 1.17.4.2), encoded by Limosilactobacillus_ingluviei_MAG_01__testmultiplegenomes.RAST.CDS.847.
- NADPH + H+ + trdox <-> NADP + trdrd in the cytosol_0. NADPH oxidized thioredoxin oxidoreductase (EC 1.6.4.5, 1.8.1.9), encoded by Limosilactobacillus_ingluviei_MAG_01__testmultiplegenomes.RAST.CDS.908 or Limosilactobacillus_ingluviei_MAG_01__testmultiplegenomes.RAST.CDS.951.
- UTP + trdrd -> H2O + dUTP + trdox in the cytosol_0. 2 Deoxyuridine 5 triphosphate oxydized thioredoxin 2 oxidoreductase (EC 1.17.4.2), encoded by Limosilactobacillus_ingluviei_MAG_01__testmultiplegenomes.RAST.CDS.847.
- H2O + dUTP -> PPi + 2 H+ + dUMP in the cytosol_0. dUTP nucleotidohydrolase (EC 3.6.1.19, 3.6.1.23), encoded by Limosilactobacillus_ingluviei_MAG_01__testmultiplegenomes.RAST.CDS.1102.
- CDP + trdrd -> H2O + dCDP + trdox in the cytosol_0. 2'-Deoxycytidine diphosphate:oxidized-thioredoxin 2'-oxidoreductase (EC 1.17.4.1), encoded by Limosilactobacillus_ingluviei_MAG_01__testmultiplegenomes.RAST.CDS.356 and Limosilactobacillus_ingluviei_MAG_01__testmultiplegenomes.RAST.CDS.357.
- UDP + trdrd -> H2O + dUDP + trdox in the cytosol_0. 2 Deoxyuridine 5 diphosphate oxidized thioredoxin 2 oxidoreductase (EC 1.17.4.1), encoded by Limosilactobacillus_ingluviei_MAG_01__testmultiplegenomes.RAST.CDS.356 and Limosilactobacillus_ingluviei_MAG_01__testmultiplegenomes.RAST.CDS.357.
- ATP + NH3 + UTP -> ADP + Phosphate + CTP + 2 H+ in the cytosol_0. UTP:ammonia ligase(ADP-forming) (EC 6.3.4.2), encoded by Limosilactobacillus_ingluviei_MAG_01__testmultiplegenomes.RAST.CDS.43.
- ATP + CMP + H+ -> CDP + ADP in the cytosol_0. ATP:CMP phosphotransferase (EC 2.7.4.14, 2.7.4.25), encoded by unknown gene.
- CDP + ATP -> CTP + ADP in the cytosol_0. ATP CDP phosphotransferase (EC 2.7.4.6), encoded by unknown gene.
- H2O + dTMP -> Phosphate + Thymidine in the cytosol_0. Thymidylate 5'-phosphohydrolase (EC 3.1.3.35, 3.1.3.5), encoded by (Limosilactobacillus_ingluviei_MAG_01__testmultiplegenomes.RAST.CDS.29 or Limosilactobacillus_ingluviei_MAG_01__testmultiplegenomes.RAST.CDS.1092 or Limosilactobacillus_ingluviei_MAG_01__testmultiplegenomes.RAST.CDS.143) or Limosilactobacillus_ingluviei_MAG_01__testmultiplegenomes.RAST.CDS.180.
- ATP + Thymidine -> ADP + H+ + dTMP in the cytosol_0. ATP:thymidine 5'-phosphotransferase (EC 2.7.1.21), encoded by Limosilactobacillus_ingluviei_MAG_01__testmultiplegenomes.RAST.CDS.462.

Subsystem: Pyrimidine metabolism